Cardiolipin Biosynthesis CL(8:0/i-13:0/i-19:0/i-22:0) (SMP0433176)

Organism: Mus musculus
Category: Metabolite Pathway / Metabolic

Summary:
Cardiolipin (CL) is an important component of the inner mitochondrial membrane where it constitutes about 20% of the total lipid composition. It is essential for the optimal function of numerous enzymes that are involved in mitochondrial energy metabolism (Wikipedia). Cardiolipin biosynthesis occurs mainly in the mitochondria, but there also exists an alternative synthesis route for CDP-diacylglycerol that takes place in the endoplasmic reticulum. This second route may supplement this pathway. All membrane-localized enzymes are coloured dark green in the image. First, dihydroxyacetone phosphate (or glycerone phosphate) from glycolysis is used by the cytosolic enzyme glycerol-3-phosphate dehydrogenase [NAD(+)] to synthesize sn-glycerol 3-phosphate. Second, the mitochondrial outer membrane enzyme glycerol-3-phosphate acyltransferase esterifies an acyl-group to the sn-1 position of sn-glycerol 3-phosphate to form 1-acyl-sn-glycerol 3-phosphate (lysophosphatidic acid or LPA). Third, the enzyme 1-acyl-sn-glycerol-3-phosphate acyltransferase converts LPA into phosphatidic acid (PA or 1,2-diacyl-sn-glycerol 3-phosphate) by esterifying an acyl-group to the sn-2 position of the glycerol backbone. PA is then transferred to the inner mitochondrial membrane to continue cardiolipin synthesis. Fourth, magnesium-dependent phosphatidate cytidylyltransferase catalyzes the conversion of PA into CDP-diacylglycerol. Fifth, CDP-diacylglycerol--glycerol-3-phosphate 3-phosphatidyltransferase synthesizes phosphatidylglycerophosphate (PGP). Sixth, phosphatidylglycerophosphatase and protein-tyrosine phosphatase dephosphorylates PGP to form phosphatidylglycerol (PG). Last, cardiolipin synthase catalyzes the synthesis of cardiolipin by transferring a phosphatidyl group from a second CDP-diacylglycerol to PG. It requires a divalent metal cation cofactor.

Reactions among these elements:
1. Dihydroxyacetone phosphate + NADH => Glycerol 3-phosphate + NAD; enzyme: Glycerol-3-phosphate dehydrogenase [NAD(+)], cytoplasmic (Gpd1)
2. Octanoyl-CoA + Glycerol 3-phosphate => Coenzyme A + LysoPA(8:0/0:0); enzyme: Glycerol-3-phosphate acyltransferase (Gpam)
3. LysoPA(8:0/0:0) + Isotridecanoyl-CoA => Coenzyme A + PA(8:0/i-13:0); enzyme: 1-Acyl-sn-glycerol-3-phosphate acyltransferase epsilon

Proteins:
Glycerol-3-phosphate dehydrogenase [NAD(+)], cytoplasmic (Gpd1, P13707); Glycerol-3-phosphate dehydrogenase [NAD(+)], cytoplasmic (Gpd1, Q5DTS5); 1-Acyl-sn-glycerol-3-phosphate acyltransferase epsilon (Agpat5, Q9D1E8); 1-acyl-sn-glycerol-3-phosphate acyltransferase epsilon (Agpat5, Q8CGN6); Phosphatidate cytidylyltransferase 2 (Cds2, Q99L43); Phosphatidate cytidylyltransferase 2 (Cds2, Q6NSU1); CDP-diacylglycerol--glycerol-3-phosphate 3-phosphatidyltransferase, mitochondrial (Pgs1, Q8BHF7); CDP-diacylglycerol--glycerol-3-phosphate 3-phosphatidyltransferase, mitochondrial (Pgs1, Q8R4R7); Phosphatidylglycerophosphatase and protein-tyrosine phosphatase 1 (Ptpmt1, Q66GT5); Phosphatidylglycerophosphatase and protein-tyrosine phosphatase 1 (Ptpmt1, Q9D622); Glycerol-3-phosphate acyltransferase; Cardiolipin synthase

Genes in the diagram:
Gpam, Crls1

Metabolites:
CDP-DG(i-19:0/i-22:0); Coenzyme A; Cytidine monophosphate; Cytidine triphosphate; Dihydroxyacetone phosphate; Glycerol 3-phosphate; Hydrogen Ion; Isotridecanoyl-CoA; LysoPA(8:0/0:0); NAD; NADH; Octanoyl-CoA; PA(8:0/i-13:0); PG(16:0/16:0); Phosphate; Pyrophosphate; Water

References:
PMID 3027100, PMID 3755721, PMID 3015943, PMID 1721057, PMID 16682971, PMID 16141072